AGORA2 Campylobacter jejuni subsp jejuni 2008 1025: Beta-alanine metabolism
Organism: Campylobacter jejuni subsp jejuni 2008 1025
7 reactions and 9 genes.

- Alanopine + Water + Nicotinamide adenine dinucleotide <-> L-alanine + proton + Nicotinamide adenine dinucleotide - reduced + Pyruvate in the cytosol. 2,2-iminodipropanoate:NAD+ oxidoreductase (L-alanine-forming), encoded by WP_002889826.1.
- 2,3-diaminopropionate + Water <-> 2 Ammonium + Pyruvate in the cytosol. 2,3-diaminopropanoate ammonia-lyase, encoded by WP_002858758.1.
- 4-Aminobutanal + Water + Nicotinamide adenine dinucleotide -> 4-Aminobutanoate + 2 proton + Nicotinamide adenine dinucleotide - reduced in the cytosol. Aminobutyraldehyde Dehydrogenase (EC 1.2.1.-, 1.2.1.19, 1.2.1.3), encoded by WP_002888147.1 or (WP_002890030.1 or CJE145_RS05980) or CJE145_RS08440. Rhea 19108; KEGG R02549; MetaNetX MNXR95191.
- 4-Aminobutanal + Water + Nicotinamide adenine dinucleotide phosphate <-> 4-Aminobutanoate + 2 proton + Nicotinamide adenine dinucleotide phosphate - reduced in the cytosol. 4-Aminobutyraldehyde:nad[c]+ oxidoreductase (EC 1.2.1.3), encoded by WP_002888147.1. MetaNetX MNXR14923.
- L-aspartate + proton -> beta-alanine + Carbon dioxide in the cytosol. Aspartate 1-Decarboxylase (EC 4.1.1.11, 4.1.1.15), encoded by 889250.3.218.peg. Rhea 19500; KEGG R00489; MetaNetX MNXR96077.
- beta-Alanyl-CoA <-> proton + Ammonium + acryloyl-CoA(4-) in the cytosol. beta-Alanyl-CoA cmmonia-lyase, encoded by CJE145_RS08750 or WP_002858438.1.
- beta-Aminopropion aldehyde + Water + Nicotinamide adenine dinucleotide -> beta-alanine + 2 proton + Nicotinamide adenine dinucleotide - reduced in the cytosol. Beta-Aminopropion Aldehyde:NAD+ Oxidoreductase, encoded by WP_002888147.1 or CJE145_RS08440. MetaNetX MNXR95891.